# Cardiolipin Biosynthesis CL(14:0/14:0/a-15:0/i-24:0) (SMP0199161)

Organism: Homo sapiens
Category: Metabolite Pathway / Metabolic

## Reactions among these elements
1. Dihydroxyacetone phosphate + NADH => Glycerol 3-phosphate + NAD; catalysed by Glycerol-3-phosphate dehydrogenase [NAD(+)], cytoplasmic (GPD1)
2. CDP-DG(14:0/14:0) + Glycerol 3-phosphate => PGP(14:0/14:0) + Cytidine monophosphate; catalysed by CDP-diacylglycerol--glycerol-3-phosphate 3-phosphatidyltransferase, mitochondrial
3. Tetradecanoyl-CoA  + Glycerol 3-phosphate => Coenzyme A + LysoPA(14:0/0:0); catalysed by Glycerol-3-phosphate acyltransferase (GPAM), glycerol-3-phosphate acyltransferase
4. LysoPA(14:0/0:0) + Tetradecanoyl-CoA  => Coenzyme A + PA(14:0/14:0); catalysed by 1-Acyl-sn-glycerol-3-phosphate acyltransferase epsilon

## Proteins
Glycerol-3-phosphate dehydrogenase [NAD(+)], cytoplasmic (GPD1, P21695); 1-Acyl-sn-glycerol-3-phosphate acyltransferase epsilon (AGPAT5, Q9NUQ2); Phosphatidate cytidylyltransferase 2 (CDS2, O95674); CDP-diacylglycerol--glycerol-3-phosphate 3-phosphatidyltransferase, mitochondrial (PGS1, Q32NB8); Phosphatidylglycerophosphatase and protein-tyrosine phosphatase 1 (PTPMT1, Q8WUK0); Cardiolipin synthase (CRLS1, Q9UJA2); Glycerol-3-phosphate acyltransferase

## Genes in the diagram
GPAM

## Metabolites
CDP-DG(14:0/14:0); CDP-DG(a-15:0/i-24:0); Coenzyme A; Cytidine monophosphate; Cytidine triphosphate; Dihydroxyacetone phosphate; Glycerol 3-phosphate; Hydrogen Ion; LysoPA(14:0/0:0); NAD; NADH; PA(14:0/14:0); PG(16:0/16:0); PGP(14:0/14:0); Phosphate; Pyrophosphate; Tetradecanoyl-CoA ; Water

## Description
Cardiolipin (CL) is an important component of the inner mitochondrial membrane where it constitutes about 20% of the total lipid composition. It is essential for the optimal function of numerous enzymes that are involved in mitochondrial energy metabolism (Wikipedia). Cardiolipin biosynthesis occurs mainly in the mitochondria, but there also exists an alternative synthesis route for CDP-diacylglycerol that takes place in the endoplasmic reticulum. This second route may supplement this pathway. All membrane-localized enzymes are coloured dark green in the image. First, dihydroxyacetone phosphate (or glycerone phosphate) from glycolysis is used by the cytosolic enzyme glycerol-3-phosphate dehydrogenase [NAD(+)] to synthesize sn-glycerol 3-phosphate. Second, the mitochondrial outer membrane enzyme glycerol-3-phosphate acyltransferase esterifies an acyl-group to the sn-1 position of sn-glycerol 3-phosphate to form 1-acyl-sn-glycerol 3-phosphate (lysophosphatidic acid or LPA). Third, the enzyme 1-acyl-sn-glycerol-3-phosphate acyltransferase converts LPA into phosphatidic acid (PA or 1,2-diacyl-sn-glycerol 3-phosphate) by esterifying an acyl-group to the sn-2 position of the glycerol backbone. PA is then transferred to the inner mitochondrial membrane to continue cardiolipin synthesis. Fourth, magnesium-dependent phosphatidate cytidylyltransferase catalyzes the conversion of PA into CDP-diacylglycerol. Fifth, CDP-diacylglycerol--glycerol-3-phosphate 3-phosphatidyltransferase synthesizes phosphatidylglycerophosphate (PGP). Sixth, phosphatidylglycerophosphatase and protein-tyrosine phosphatase dephosphorylates PGP to form phosphatidylglycerol (PG). Last, cardiolipin synthase catalyzes the synthesis of cardiolipin by transferring a phosphatidyl group from a second CDP-diacylglycerol to PG. It requires a divalent metal cation cofactor.

## References
PMID 16678169, PMID 21173190, PMID 22409430, PMID 16460752, PMID 24549054, PMID 7772607, PMID 14702039, PMID 17974005